One subsystem of ST32115_grampos_2022gapclosed (jeremymchacon/comets_protocols), a genome-scale metabolic model of an organism or community that the file does not name: 19 reactions and 20 genes.
The model file names no subsystems; reactions are grouped by the subsystem or pathway that their identifiers have in BiGG, VMH, KEGG or MetaCyc, so a group may be only a fragment of its pathway.

reaction | equation | compartment | EC | gene rule | PMID
Homoserine O trans acetylase | Acetyl-CoA + L-Homoserine ⇌ CoA + O Acetyl L homoserine | cytosol | 2.3.1.31 | ST2845485467 | -
O acetylhomoserine  thiol  lyase | Hydrogen sulfide + O Acetyl L homoserine → Acetate + H+ + L-Homocysteine | cytosol | 2.5.1.49 | ST2845482598 | -
Adenosylhomocysteinase | S-Adenosyl-L-homocysteine + H2O ⇌ Adenosine + L-Homocysteine | cytosol | 3.3.1.1 | G_ST2845481611 or ST2845481761 or ST2845488776 | -
Cystathionine beta synthase | L-Homocysteine + L-Serine → L-Cystathionine + H2O | cytosol | 4.2.1.22 | ST2845481810 | -
Cystathionine g lyase | L-Cystathionine + H2O → 2-Oxobutanoate + L-Cysteine + Ammonium | cytosol | 4.4.1.1 | ST2845482598 | -
Metb1 | L-Cysteine + O Acetyl L homoserine → Acetate + L-Cystathionine + H+ | cytosol | 2.5.1.48 | ST2845482598 | -
Cystathionine b-lyase | L-Cystathionine + H2O → L-Homocysteine + Ammonium + Pyruvate | cytosol | 4.4.1.8 | G_ST2845482598 or ST2845485468 | -
Homocysteine S-methyltransferase | S-Adenosyl-L-methionine + L-Homocysteine → S-Adenosyl-L-homocysteine + H+ + L-Methionine | cytosol | 2.1.1.10 | G_ST2845483068 or ST2845484515 | -
Cytosine 5 methyltransferase | S-Adenosyl-L-methionine + Cytosine ⇌ S-Adenosyl-L-homocysteine + H+ + 5-Methylcytosine | cytosol | 2.1.1.37 | ST2845487277 | -
Methionine adenosyltransferase | ATP + H2O + L-Methionine → S-Adenosyl-L-methionine + Phosphate + Diphosphate | cytosol | 2.5.1.6 | ST2845486322 | -
Methionine oxidation (spontaneous) | Hydrogen peroxide + L-Methionine → H2O + L-Methionine Sulfoxide | cytosol | - | none (spontaneous) | -
L-methionine-S-oxide reductase | L-Methionine Sulfoxide + Reduced thioredoxin → H2O + L-Methionine + Oxidized thioredoxin | cytosol | 1.8.4.14 | G_ST2845482628 or ST2845485336 or (G_ST2845482628 and ST2845483522) or (G_ST2845483522 and ST2845485314) or (G_ST2845483522 and ST2845485336) | -
Methionine oxidation 2 (spontaneous) | Hydrogen peroxide + L-Methionine → H2O + L-methionine-R-sulfoxide | cytosol | - | none (spontaneous) | -
L-methionine-R-sulfoxide reductase | L-methionine-R-sulfoxide + Reduced thioredoxin → H2O + L-Methionine + Oxidized thioredoxin | cytosol | 1.8.4.14 | G_ST2845482628 or ST2845484613 or ST2845485314 or ST2845485336 | -
Methionine synthase | 5-Methyltetrahydrofolate + L-Homocysteine → H+ + L-Methionine + 5,6,7,8-Tetrahydrofolate | cytosol | 2.1.1.13 | ST2845486499 | -
O-succinylhomoserine lyase (L-cysteine) | L-Cysteine + O-Succinyl-L-homoserine → L-Cystathionine + H+ + Succinate | cytosol | 2.5.1.48 | G_ST2845482598 or ST2845483526 | -
Homoserine O-succinyltransferase | L-Homoserine + Succinyl-CoA → CoA + O-Succinyl-L-homoserine | cytosol | 2.3.1.46 | - | -
O-succinylhomoserine lyase (H2S) | Hydrogen sulfide + O-Succinyl-L-homoserine → H+ + L-Homocysteine + Succinate | cytosol | 2.5.1.48 | ST2845482598 | -
O succinylhomoserine lyase  elimination   reversible | H2O + O-Succinyl-L-homoserine → 2-Oxobutanoate + H+ + Ammonium + Succinate | cytosol | 4.2.99.9 | G_ST2845482598 or ST2845483526 | -

Genes: G_ST2845481611, ST2845481761, ST2845488776, ST2845482598, G_ST2845482598, ST2845485468, ST2845481810, ST2845487277, G_ST2845483068, ST2845484515, ST2845485467, ST2845486322, ST2845486499, G_ST2845482628, ST2845485336, ST2845483522, G_ST2845483522, ST2845485314, ST2845484613, ST2845483526

Subsystem: Methionine Metabolism